A KEGG organism pathway
Organism: Streptococcus pyogenes Manfredo (serotype M5) (Prokaryotes > Bacteria > Bacilli > Streptococcus)
Projected from a reference pathway through KEGG orthologs, so not all of it need apply to this organism.

Reaction sequence 1:
1. alpha-D-Glucose => alpha-D-Glucose 6-phosphate. ATP + alpha-D-Glucose <=> ADP + alpha-D-Glucose 6-phosphate (R01786, EC 2.7.1.2). Catalysed by glucokinase: glkA (SpyM50595).
2. alpha-D-Glucose 6-phosphate <=> D-Fructose 6-phosphate (R13199, EC 5.3.1.9). Catalysed by glucose-6-phosphate isomerase: pgi (SpyM50167).
3. D-Fructose 6-phosphate => D-Fructose 1,6-bisphosphate. ATP + D-Fructose 6-phosphate <=> ADP + D-Fructose 1,6-bisphosphate (R00756, EC 2.7.1.11). Catalysed by 6-phosphofructokinase 1: pfk (SpyM50812).
4. D-Fructose 1,6-bisphosphate <=> Glycerone phosphate + D-Glyceraldehyde 3-phosphate (R01068, EC 4.1.2.13). Catalysed by fructose-bisphosphate aldolase, class II: fba (SpyM50246).
5. Glycerone phosphate <=> D-Glyceraldehyde 3-phosphate. D-Glyceraldehyde 3-phosphate <=> Glycerone phosphate (R01015, EC 5.3.1.1). Catalysed by triosephosphate isomerase (TIM): tpi (SpyM51354).
6. D-Glyceraldehyde 3-phosphate <=> 3-Phospho-D-glyceroyl phosphate. D-Glyceraldehyde 3-phosphate + Orthophosphate + NAD+ <=> 3-Phospho-D-glyceroyl phosphate + NADH + H+ (R01061, EC 1.2.1.12). Catalysed by glyceraldehyde 3-phosphate dehydrogenase (phosphorylating): plr (SpyM50212).
7. 3-Phospho-D-glyceroyl phosphate <=> 3-Phospho-D-glycerate. ATP + 3-Phospho-D-glycerate <=> ADP + 3-Phospho-D-glyceroyl phosphate (R01512, EC 2.7.2.3). Catalysed by phosphoglycerate kinase: pgk (SpyM50252).
8. 3-Phospho-D-glycerate <=> 2-Phospho-D-glycerate. 2-Phospho-D-glycerate <=> 3-Phospho-D-glycerate (R01518, EC 5.4.2.11). Catalysed by 2,3-bisphosphoglycerate-dependent phosphoglycerate mutase: gpmA (SpyM50696).
9. 2-Phospho-D-glycerate <=> Phosphoenolpyruvate. 2-Phospho-D-glycerate <=> Phosphoenolpyruvate + H2O (R00658, EC 4.2.1.11). Catalysed by enolase 1/2/3: eno (SpyM51248).
10. Phosphoenolpyruvate => Pyruvate. ATP + Pyruvate <=> ADP + Phosphoenolpyruvate (R00200, EC 2.7.1.40). Catalysed by pyruvate kinase: pyk (SpyM50813).

Reaction sequence 2:
1. Pyruvate + Thiamin diphosphate => 2-(alpha-Hydroxyethyl)thiamine diphosphate. Pyruvate + Thiamin diphosphate <=> 2-(alpha-Hydroxyethyl)thiamine diphosphate + CO2 (R00014, EC 1.2.4.1). Catalysed by pyruvate dehydrogenase E1 component subunit alpha: pdhA (SpyM51008); pyruvate dehydrogenase E1 component subunit beta: pdhB (SpyM51007).
2. 2-(alpha-Hydroxyethyl)thiamine diphosphate + Enzyme N6-(lipoyl)lysine <=> [Dihydrolipoyllysine-residue acetyltransferase] S-acetyldihydrolipoyllysine + Thiamin diphosphate (R03270, EC 1.2.4.1). Catalysed by pyruvate dehydrogenase E1 component subunit alpha: pdhA; pyruvate dehydrogenase E1 component subunit beta: pdhB.
3. [Dihydrolipoyllysine-residue acetyltransferase] S-acetyldihydrolipoyllysine <=> Acetyl-CoA + Enzyme N6-(dihydrolipoyl)lysine. Acetyl-CoA + Enzyme N6-(dihydrolipoyl)lysine <=> CoA + [Dihydrolipoyllysine-residue acetyltransferase] S-acetyldihydrolipoyllysine (R02569, EC 2.3.1.12). Catalysed by pyruvate dehydrogenase E2 component (dihydrolipoyllysine-residue acetyltransferase): pdhC (SpyM51006).
  Alternative to steps 1-3: Pyruvate => Acetyl-CoA. Pyruvate + CoA + NAD+ <=> Acetyl-CoA + CO2 + NADH + H+ (R00209, EC 1.2.1.104). Catalysed by pyruvate dehydrogenase E1 component subunit alpha: pdhA; pyruvate dehydrogenase E1 component subunit beta: pdhB; dihydrolipoyl dehydrogenase: acoL (SpyM51004); pyruvate dehydrogenase E2 component (dihydrolipoyllysine-residue acetyltransferase): pdhC.
4. Enzyme N6-(dihydrolipoyl)lysine <=> Enzyme N6-(lipoyl)lysine. Enzyme N6-(dihydrolipoyl)lysine + NAD+ <=> Enzyme N6-(lipoyl)lysine + NADH + H+ (R07618, EC 1.8.1.4). Catalysed by dihydrolipoyl dehydrogenase: acoL.

Further reactions:
  beta-D-Glucose => beta-D-Glucose 6-phosphate. ATP + beta-D-Glucose <=> ADP + beta-D-Glucose 6-phosphate (R01600, EC 2.7.1.2). Catalysed by glucokinase: glkA.
  alpha-D-Glucose 6-phosphate <=> beta-D-Glucose 6-phosphate (R02739, EC 5.3.1.9). Catalysed by glucose-6-phosphate isomerase: pgi.
  alpha-D-Glucose 6-phosphate <=> beta-D-Fructose 6-phosphate (R02740, EC 5.3.1.9). Catalysed by glucose-6-phosphate isomerase: pgi.
  D-Glyceraldehyde 3-phosphate => 3-Phospho-D-glycerate. D-Glyceraldehyde 3-phosphate + NADP+ + H2O <=> 3-Phospho-D-glycerate + NADPH + H+ (R01058, EC 1.2.1.9). Catalysed by glyceraldehyde-3-phosphate dehydrogenase (NADP+): gapN (SpyM50741).
  (S)-Lactate <=> Pyruvate. (S)-Lactate + NAD+ <=> Pyruvate + NADH + H+ (R00703, EC 1.1.1.27). Catalysed by L-lactate dehydrogenase: ldh (SpyM50917).
  Ethanol <=> Acetaldehyde. Ethanol + NAD+ <=> Acetaldehyde + NADH + H+ (R00754, EC 1.1.1.1). Catalysed by acetaldehyde dehydrogenase / alcohol dehydrogenase: adhE (SpyM50039); alcohol dehydrogenase, propanol-preferring: adhP (SpyM50040).
  D-Glucose 1-phosphate <=> alpha-D-Glucose 6-phosphate (R00959, EC 5.4.2.2). Catalysed by phosphoglucomutase: SpyM50618, pgmA (SpyM50860).
  Salicin 6-phosphate => beta-D-Glucose 6-phosphate. Salicin 6-phosphate + H2O <=> Salicyl alcohol + beta-D-Glucose 6-phosphate (R05134, EC 3.2.1.86). Catalysed by 6-phospho-beta-glucosidase: bglA (SpyM51384), SpyM50780, SpyM50542.
  Arbutin 6-phosphate => beta-D-Glucose 6-phosphate. Arbutin 6-phosphate + H2O <=> Hydroquinone + beta-D-Glucose 6-phosphate (R05133, EC 3.2.1.86). Catalysed by 6-phospho-beta-glucosidase: bglA, SpyM50780, SpyM50542.

The pathway described above: Glycolysis / Gluconeogenesis - Streptococcus pyogenes Manfredo (serotype M5)
KEGG pathway spf00010
Class: Metabolism > Carbohydrate metabolism

Modules complete in this genome:
  Glycolysis, core module involving three-carbon compounds (M00002)
  Glycolysis (Embden-Meyerhof pathway), glucose => pyruvate (M00001)
  Pyruvate oxidation, pyruvate => acetyl-CoA (M00307)
